One subsystem of AGORA2 Cutibacterium acnes HL005PA4, a genome-scale metabolic model of Cutibacterium acnes HL005PA4, version 2.01: 13 reactions and 21 genes.

- Amide + H2O ⇌ R total + Ammonium in the cytosol. Amide hydrolase, encoded by WP_002517003.1.
- 2,3-bisphosphonato-D-glycerate(5-) + ATP + H+ ⇌ ADP + Cyclic 2,3-bisphospho-D-glycerate + phosphate in the cytosol. cyclic 2,3-diphosphoglycerate synthase, encoded by HMPREF9597_RS07210 or WP_002518734.1.
- L-arginine + Glyceraldehyde 3-phosphate ⇌ H+ + L-N2-(2-Carboxyethyl)arginine + phosphate in the cytosol. D-Glyceraldehyde 3-phosphate phosphatase, encoded by HMPREF9597_RS05935 or WP_002517919.1.
- CO2 + H2O ⇌ H+ + Bicarbonate in the cytosol. Carboxylic Acid Dissociation (EC 4.2.1.1), encoded by WP_002524512.1 or WP_002520361.1.
- Peptidylproline-(Omega=0) ⇌ Peptidylproline-(Omega=180) in the cytosol. Peptidylproline Cis-Trans-Isomerase (EC 5.2.1.8), encoded by WP_002525657.1 or WP_074323604.1.
- 2-Hydroxymethylnaphthalene + NAD+ ⇌ 2-Naphthaldehyde + H+ + NADH in the cytosol. alcohol:NAD+ oxidoreductase, encoded by WP_002520084.1 or WP_002515577.1 or HMPREF9597_RS08760 or HMPREF9597_RS09505 or HMPREF9597_RS06315 or HMPREF9597_RS05170.
- 1-Hydroxymethylnaphthalene + NAD+ ⇌ 1-Naphthaldehyde + H+ + NADH in the cytosol. alcohol:NAD+ oxidoreductase, encoded by HMPREF9597_RS09505 or WP_002515577.1 or WP_002520084.1 or HMPREF9597_RS08760 or HMPREF9597_RS05170 or HMPREF9597_RS06315.
- NAD+ + Peptide diphthamide ⇌ H+ + Nicotinamide + Peptide N-(ADP-D-ribosyl)diphthamide in the cytosol. NAD+:peptide-diphthamide N-(ADP-D-ribosyl)transferase, encoded by HMPREF9597_RS02630 or WP_002516498.1.
- Primary alcohol + NAD+ ⇌ Aldehyde + H+ + NADH in the cytosol. primary_alcohol:NAD+ oxidoreductase, encoded by HMPREF9597_RS05170 or HMPREF9597_RS06315 or HMPREF9597_RS09505 or WP_002520084.1 or WP_002515577.1 or HMPREF9597_RS08760.
- [Acetyl-CoA carboxylase] phosphate + H2O ⇌ [Acetyl-CoA carboxylase] + H+ + phosphate in the cytosol. [Acetyl-CoA carboxylase] phosphate phosphohydrolase, encoded by WP_002514537.1.
- Hydrogen peroxide + methanol → formaldehyde + 2 H2O in the cytosol. Peroxidase (Multiple Substrates) (EC 1.11.1.21, 1.11.1.6, 1.11.1.7), encoded by WP_002524601.1 or HMPREF9597_RS08395.
- Secondary alcohol + NAD+ ⇌ H+ + Ketone + NADH in the cytosol. Secondary_alcohol:NAD+ oxidoreductase, encoded by HMPREF9597_RS06315 or HMPREF9597_RS05170 or WP_002520084.1 or WP_002515577.1 or HMPREF9597_RS08760 or HMPREF9597_RS09505.
- tRNA-Uridine + S-Adenosyl-L-methionine ⇌ 5-Methylthioadenosine + 5 H+ + tRNA 3-(3-amino-3-carboxypropyl)-uridine in the cytosol. S-Adenosyl-L-methionine:tRNA-uridine 3-(3-amino-3-carboxypropyl)transferase, encoded by HMPREF9597_RS03605.

Genes: WP_002517003.1, HMPREF9597_RS07210, WP_002518734.1, HMPREF9597_RS05935, WP_002517919.1, WP_002524512.1, WP_002520361.1, WP_002525657.1, WP_074323604.1, WP_002520084.1, WP_002515577.1, HMPREF9597_RS08760, HMPREF9597_RS09505, HMPREF9597_RS06315, HMPREF9597_RS05170, HMPREF9597_RS02630, WP_002516498.1, WP_002514537.1, WP_002524601.1, HMPREF9597_RS08395, HMPREF9597_RS03605

Subsystem: Miscellaneous